One subsystem of 553201.3 (emmamglass/ProbioticsAndWomensHealth), a genome-scale metabolic model of Rothia mucilaginosa ATCC 25296: 7 reactions and 9 genes.
The model file names no subsystems; reactions are grouped by the subsystem or pathway that their identifiers have in BiGG, VMH, KEGG or MetaCyc, so a group may be only a fragment of its pathway.
The model names genes by KEGG entries, such as llm:llmg_2331. These are probably homologs, not this organism's own genes.

- NADPH + Oxidized glutathione + H+ ⇌ NADP + 2 GSH in the cytosol. Glutathione Reductase (Nadph) (EC 1.6.4.2, 1.8.1.7), encoded by llm:llmg_2331.
- ATP + GSH + Spermidine → Glutathionylspermidine + ADP + Phosphate + H+ in the cytosol. gamma-L-Glutamyl-L-cysteinyl-glycine:spermidine ligase (ADP-forming) (EC 6.3.1.8, 6.3.1.9), encoded by rrf:F11_19045.
- H2O + Glutathionylspermidine ⇌ GSH + Spermidine in the cytosol. gamma-L-Glutamyl-L-cysteinyl-glycine:spermidine amidase (EC 3.5.1.-, 3.5.1.78), encoded by rrf:F11_19045.
- R-S-Cysteinylglycine + H2O ⇌ R-S-Alanine + Glycine in the cytosol. Cytosol Aminopeptidase (EC 3.4.11.1, 3.4.11.2, 3.4.11.23), encoded by rmu:RMDY18_07300 or rmu:RMDY18_10680 or rmu:RMDY18_08590.
- Cys-Gly + H2O ⇌ Glycine + L-Cysteine in the cytosol. L-cysteinylglycine dipeptidase (EC 3.4.11.1, 3.4.11.2, 3.4.11.23), encoded by rmu:RMDY18_07300 or rmu:RMDY18_10680 or rmu:RMDY18_08590.
- ATP + L-Glutamate + L-Cysteine → gamma-Glutamylcysteine + ADP + Phosphate + H+ in the cytosol. Gamma-Glutamylcysteine Synthetase (EC 6.3.2.2), encoded by req:REQ_04660 or rmu:RMDY18_05320.
- Cadaverine + S-Adenosylmethioninamine ⇌ Aminopropylcadaverine + H+ + 5-Methylthioadenosine in the cytosol. S-adenosylmethioninamine:cadaverine 3-aminopropyltransferase (EC 2.5.1.16), encoded by lhk:LHK_02683 or odi:ODI_R0484.

Genes: llm:llmg_2331, rmu:RMDY18_07300, rmu:RMDY18_10680, rmu:RMDY18_08590, req:REQ_04660, rmu:RMDY18_05320, lhk:LHK_02683, odi:ODI_R0484, rrf:F11_19045

Subsystem: Glutathione metabolism